Cardiolipin Biosynthesis CL(11:0/i-21:0/22:0/25:0) (SMP0263257)

Organism: Mus musculus
Category: Metabolite Pathway / Metabolic

Reactions among these elements
1. Dihydroxyacetone phosphate + NADH => Glycerol 3-phosphate + NAD; catalysed by Glycerol-3-phosphate dehydrogenase [NAD(+)], cytoplasmic (Gpd1)

Proteins
Glycerol-3-phosphate dehydrogenase [NAD(+)], cytoplasmic (Gpd1, P13707); Glycerol-3-phosphate dehydrogenase [NAD(+)], cytoplasmic (Gpd1, Q5DTS5); 1-Acyl-sn-glycerol-3-phosphate acyltransferase epsilon (Agpat5, Q9D1E8); 1-acyl-sn-glycerol-3-phosphate acyltransferase epsilon (Agpat5, Q8CGN6); Phosphatidate cytidylyltransferase 2 (Cds2, Q99L43); Phosphatidate cytidylyltransferase 2 (Cds2, Q6NSU1); CDP-diacylglycerol--glycerol-3-phosphate 3-phosphatidyltransferase, mitochondrial (Pgs1, Q8BHF7); CDP-diacylglycerol--glycerol-3-phosphate 3-phosphatidyltransferase, mitochondrial (Pgs1, Q8R4R7); Phosphatidylglycerophosphatase and protein-tyrosine phosphatase 1 (Ptpmt1, Q66GT5); Phosphatidylglycerophosphatase and protein-tyrosine phosphatase 1 (Ptpmt1, Q9D622); Glycerol-3-phosphate acyltransferase; Cardiolipin synthase

Genes in the diagram
Gpam, Crls1

Metabolites
CDP-DG(22:0/25:0); Coenzyme A; Cytidine monophosphate; Cytidine triphosphate; Dihydroxyacetone phosphate; Glycerol 3-phosphate; Hydrogen Ion; Isoheneicosanoyl-CoA; NAD; NADH; PG(16:0/16:0); Phosphate; Pyrophosphate; Undecanoyl-CoA; Water

Description
Cardiolipin (CL) is an important component of the inner mitochondrial membrane where it constitutes about 20% of the total lipid composition. It is essential for the optimal function of numerous enzymes that are involved in mitochondrial energy metabolism (Wikipedia). Cardiolipin biosynthesis occurs mainly in the mitochondria, but there also exists an alternative synthesis route for CDP-diacylglycerol that takes place in the endoplasmic reticulum. This second route may supplement this pathway. All membrane-localized enzymes are coloured dark green in the image. First, dihydroxyacetone phosphate (or glycerone phosphate) from glycolysis is used by the cytosolic enzyme glycerol-3-phosphate dehydrogenase [NAD(+)] to synthesize sn-glycerol 3-phosphate. Second, the mitochondrial outer membrane enzyme glycerol-3-phosphate acyltransferase esterifies an acyl-group to the sn-1 position of sn-glycerol 3-phosphate to form 1-acyl-sn-glycerol 3-phosphate (lysophosphatidic acid or LPA). Third, the enzyme 1-acyl-sn-glycerol-3-phosphate acyltransferase converts LPA into phosphatidic acid (PA or 1,2-diacyl-sn-glycerol 3-phosphate) by esterifying an acyl-group to the sn-2 position of the glycerol backbone. PA is then transferred to the inner mitochondrial membrane to continue cardiolipin synthesis. Fourth, magnesium-dependent phosphatidate cytidylyltransferase catalyzes the conversion of PA into CDP-diacylglycerol. Fifth, CDP-diacylglycerol--glycerol-3-phosphate 3-phosphatidyltransferase synthesizes phosphatidylglycerophosphate (PGP). Sixth, phosphatidylglycerophosphatase and protein-tyrosine phosphatase dephosphorylates PGP to form phosphatidylglycerol (PG). Last, cardiolipin synthase catalyzes the synthesis of cardiolipin by transferring a phosphatidyl group from a second CDP-diacylglycerol to PG. It requires a divalent metal cation cofactor.

References
PMID 3027100, PMID 3755721, PMID 3015943, PMID 1721057, PMID 16682971, PMID 16141072